Vancomycin resistance - Klebsiella ornithinolytica B6
KEGG pathway ror01502
Organism: Klebsiella ornithinolytica B6 (Prokaryotes > Bacteria > Enterobacteria > Klebsiella)
The steps and any description are KEGG's general ones. This genome's genes are matched to them by orthology.
Class: Human Diseases > Drug resistance: antimicrobial

## Genes
  RORB6_24310: D-alanyl-D-alanine dipeptidase [K08641; EC 3.4.13.22]
  ddl (RORB6_13625): D-alanyl-alanine synthetase A [K01921; EC 6.3.2.4]
  ddl (RORB6_14760): D-alanine--D-alanine ligase [K01921; EC 6.3.2.4]
  dadX (RORB6_03240): alanine racemase [K01775; EC 5.1.1.1]
  RORB6_17265: alanine racemase [K01775; EC 5.1.1.1]
  murF (RORB6_14790): UDP-N-acetylmuramoyl-tripeptide--D-alanyl-D-alanine ligase [K01929; EC 6.3.2.10]
  mraY (RORB6_14785): phospho-N-acetylmuramoyl-pentapeptide-transferase [K01000; EC 2.7.8.13]
  murG (RORB6_14770): undecaprenyldiphospho-muramoylpentapeptide beta-N-acetylglucosaminyltransferase [K02563; EC 2.4.1.227]
